Glutamate metabolism in Streptococcus mutans NN2025
Subsystem of AGORA2 Streptococcus mutans NN2025, a genome-scale metabolic model of Streptococcus mutans NN2025, version 2.01. It holds 8 reactions and 13 genes.

1. D-Glutamate hydro-lyase (cyclizing)
   D-Glutamate <-> 5-Oxo-D-proline + H2O  (cytosol)
   Genes: SMUNN2025_RS06290 or WP_002287371.1

2. glutamate racemase, EC 5.1.1.3
   D-Glutamate <-> L-glutamate  (cytosol)
   Genes: 511691.3.402.peg

3. L-Alanine Transaminase, EC 2.6.1.2
   2-Oxoglutarate + L-alanine <-> L-glutamate + Pyruvate  (cytosol)
   Genes: 511691.3.310.peg

4. ATP:L-glutamate 1-phosphotransferase
   ATP + L-glutamate + H+ <-> ADP + L-Glutamyl 1-phosphate  (cytosol)
   Genes: SMUNN2025_RS08145 or WP_002262488.1

5. Glutamine Synthetase, EC 6.3.1.2
   ATP + L-glutamate + Ammonium -> ADP + L-glutamine + H+ + phosphate  (cytosol)
   Genes: 511691.3.1588_18.peg

6. L-Glutamate:NADP+ oxidoreductase (transaminating), EC 1.4.1.13
   2 L-glutamate + NADP+ <-> 2-Oxoglutarate + L-glutamine + H+ + NADPH  (cytosol)
   Genes: (SMUNN2025_RS08120 or SMUNN2025_RS08125 or SMUNN2025_RS01950) and unknown gene

7. glutamate dehydrogenase (NADP), EC 1.4.1.4
   L-glutamate + H2O + NADP+ <-> 2-Oxoglutarate + H+ + NADPH + Ammonium  (cytosol)
   Genes: 511691.3.1101_8.peg

8. glutamate synthase (NADH2), EC 1.4.1.13
   2-Oxoglutarate + L-glutamine + H+ + NADH -> 2 L-glutamate + NAD+  (cytosol)
   Genes: 511691.3.1586_1.peg or 511691.3.1587_1.peg

Genes: 511691.3.310.peg, SMUNN2025_RS08145, WP_002262488.1, 511691.3.1588_18.peg, 511691.3.1101_8.peg, SMUNN2025_RS06290, WP_002287371.1, SMUNN2025_RS08120, SMUNN2025_RS08125, SMUNN2025_RS01950, 511691.3.402.peg, 511691.3.1586_1.peg, 511691.3.1587_1.peg